# Cardiolipin Biosynthesis CL(i-15:0/19:0/19:0/a-25:0) (SMP0710892)

Organism: Rattus norvegicus
Category: Metabolite Pathway / Metabolic
Propagated by homology from SMP0245760

## Description
Cardiolipin (CL) is an important component of the inner mitochondrial membrane where it constitutes about 20% of the total lipid composition. It is essential for the optimal function of numerous enzymes that are involved in mitochondrial energy metabolism (Wikipedia). Cardiolipin biosynthesis occurs mainly in the mitochondria, but there also exists an alternative synthesis route for CDP-diacylglycerol that takes place in the endoplasmic reticulum. This second route may supplement this pathway. All membrane-localized enzymes are coloured dark green in the image. First, dihydroxyacetone phosphate (or glycerone phosphate) from glycolysis is used by the cytosolic enzyme glycerol-3-phosphate dehydrogenase [NAD(+)] to synthesize sn-glycerol 3-phosphate. Second, the mitochondrial outer membrane enzyme glycerol-3-phosphate acyltransferase esterifies an acyl-group to the sn-1 position of sn-glycerol 3-phosphate to form 1-acyl-sn-glycerol 3-phosphate (lysophosphatidic acid or LPA). Third, the enzyme 1-acyl-sn-glycerol-3-phosphate acyltransferase converts LPA into phosphatidic acid (PA or 1,2-diacyl-sn-glycerol 3-phosphate) by esterifying an acyl-group to the sn-2 position of the glycerol backbone. PA is then transferred to the inner mitochondrial membrane to continue cardiolipin synthesis. Fourth, magnesium-dependent phosphatidate cytidylyltransferase catalyzes the conversion of PA into CDP-diacylglycerol. Fifth, CDP-diacylglycerol--glycerol-3-phosphate 3-phosphatidyltransferase synthesizes phosphatidylglycerophosphate (PGP). Sixth, phosphatidylglycerophosphatase and protein-tyrosine phosphatase dephosphorylates PGP to form phosphatidylglycerol (PG). Last, cardiolipin synthase catalyzes the synthesis of cardiolipin by transferring a phosphatidyl group from a second CDP-diacylglycerol to PG. It requires a divalent metal cation cofactor.

## References
PMID 15057822, PMID 22673903, PMID 15489334, PMID 15632090